Bifidobacterium longum longum CCUG 52486 (cgj-tang/MAMBO_MCMC_run): Alternate Carbon Metabolism
Organism: Bifidobacterium longum
38 reactions and 37 genes.
The model file names no subsystems; reactions are grouped by the subsystem or pathway that their identifiers have in BiGG, VMH, KEGG or MetaCyc, so a group may be only a fragment of its pathway.

reaction | equation | compartment | EC | gene rule | PMID
adenosine hydrolase | Adenosine + H2O => Adenine + D-ribose | cytosol | 3.2.2.8 | 0000000.0.peg.1323 or 0000000.0.peg.2055 or 0000000.0.peg.304 | -
ribokinase | ATP + D-ribose => ADP + H+ + alpha-D-Ribose 5-phosphate | cytosol | 2.7.1.15 | 0000000.0.peg.1326 or 0000000.0.peg.1469 | -
N-acetylglucosamine-6-phosphate deacetylase | N-acetyl-D-glucosamine 6-phosphate(2-) + H2O => acetate + D-Glucosamine 6-phosphate | cytosol | 3.5.1.25 | 0000000.0.peg.1382 or 0000000.0.peg.641 | -
glucosamine-6-phosphate deaminase | D-Glucosamine 6-phosphate + H2O => D-Fructose 6-phosphate + Ammonium | cytosol | 3.5.99.6 | 0000000.0.peg.1381 | -
alcohol dehydrogenase (glycerol) | D-Glyceraldehyde + H+ + NADH <=> Glycerol + NAD+ | cytosol | 1.1.1.1 | 0000000.0.peg.1803 | -
aldehyde dehydrogenase (acetaldehyde, NAD) | acetaldehyde + H2O + NAD+ => acetate + 2 H+ + NADH | cytosol | 1.2.1.3 | 0000000.0.peg.111 | -
L-arabinose isomerase | L-arabinose <=> L-Ribulose | cytosol | 5.3.1.4 | 0000000.0.peg.263 | -
L-ribulokinase (L-ribulose) | ATP + L-Ribulose => ADP + H+ + L-Ribulose 5-phosphate | cytosol | 2.7.1.16 | 0000000.0.peg.265 | -
L-ribulose-phosphate 4-epimerase | L-Ribulose 5-phosphate <=> D-xylulose 5-phosphate(2-) | cytosol | 5.1.3.4 | 0000000.0.peg.264 | -
Deoxyribokinase | ATP + 2-deoxy-D-ribose => 2-deoxy-D-ribose 5-phosphate(2-) + ADP + H+ | cytosol | 2.7.1.15 | 0000000.0.peg.1326 or 0000000.0.peg.1469 | -
beta-fructofuranosidase | H2O + Sucrose 6-phosphate => D-Fructose + D-Glucose 6-phosphate | cytosol | 3.2.1.26 | 0000000.0.peg.2059 | -
hexokinase (D-fructose:ATP) | ATP + D-Fructose => ADP + D-Fructose 6-phosphate + H+ | cytosol | 2.7.1.1 | - | -
xylose isomerase | D-glucose <=> D-Fructose | cytosol | 5.3.1.5 | 0000000.0.peg.1249 | -
phosphoglucomutase | D-Glucose 1-phosphate <=> D-Glucose 6-phosphate | cytosol | 5.4.2.2 | 0000000.0.peg.1165 or 0000000.0.peg.758 | -
glycerol-3-phosphate dehydrogenase (NADP) | Glycerol 3-phosphate + NADP+ <=> Dihydroxyacetone phosphate + H+ + NADPH | cytosol | 1.1.1.94 | 0000000.0.peg.341 | -
a-galactosidase (melibiose) | H2O + Melibiose => D-Galactose + D-glucose | cytosol | 3.2.1.22 | 0000000.0.peg.681 | -
gluconokinase | ATP + D-gluconate => 6-Phospho-D-gluconate + ADP + H+ | cytosol | 2.7.1.12 | 0000000.0.peg.606 | -
3-hydroxyadipyl-CoA dehydrogenase (NADH) | (3S)-3-Hydroxyadipyl-CoA + NAD+ => H+ + NADH + 3-Oxoadipyl-CoA | cytosol | 1.1.1.35 | 0000000.0.peg.2011 | -
b-galactosidase | H2O + Lactose => D-Galactose + D-glucose | cytosol | 3.2.1.23 | 0000000.0.peg.1329 or (0000000.0.peg.157 and 0000000.0.peg.974 and 0000000.0.peg.976) or 0000000.0.peg.248 | -
lacaldehyde reductase (S-propane-1,2-diol forming) | H+ + (S)-lactaldehyde + NADH <=> (S)-propane-1,2-diol + NAD+ | cytosol | 1.1.1.77 | 0000000.0.peg.1209 | -
2-Oxobutanoate formate lyase | 2-Oxobutanoate + CoA => Formate + Propanoyl-CoA | cytosol | 2.3.1.54 | 0000000.0.peg.1001 | -
Phosphate acetyltransferase | phosphate + Propanoyl-CoA => CoA + Propanoyl phosphate | cytosol | 2.3.1.8 | 0000000.0.peg.980 | -
Propionate kinase | ADP + Propanoyl phosphate <=> ATP + propionate | cytosol | 2.7.2.1 | 0000000.0.peg.979 | -
Phosphoglycolate phosphatase | 2-phosphonatoglycolate(3-) + H2O => glycolate + phosphate | cytosol | 3.1.3.18 | 0000000.0.peg.1662 | -
sucrose hydrolyzing enzyme | H2O + Sucrose => D-Fructose + D-glucose | cytosol | 3.2.1.26 | 0000000.0.peg.640 | -
UDPglucose 4-epimerase | UDPglucose <=> UDP-D-galactose(2-) | cytosol | 5.1.3.2 | 0000000.0.peg.1180 or 0000000.0.peg.1207 | -
UDPglucose--hexose-1-phosphate uridylyltransferase | (2R,3R,4S,5R,6R)-3,4,5-trihydroxy-6-(hydroxymethyl)oxan-2-yl phosphate + UDPglucose <=> D-Glucose 1-phosphate + UDP-D-galactose(2-) | cytosol | 2.7.7.12 | - | -
xylose isomerase | aldehydo-D-xylose <=> D-xylulose | cytosol | 5.3.1.5 | 0000000.0.peg.1249 | -
xylulokinase | ATP + D-xylulose => ADP + H+ + D-xylulose 5-phosphate(2-) | cytosol | 2.7.1.17 | 0000000.0.peg.1262 | -
Amylomaltase (maltotriose) | Maltose + maltotriose => D-glucose + Maltotetraose | cytosol | 2.4.1.25 | 0000000.0.peg.1798 or 0000000.0.peg.516 | -
Amylomaltase (maltotetraose) | Maltose + Maltotetraose => D-glucose + maltopentaose | cytosol | 2.4.1.25 | 0000000.0.peg.1798 or 0000000.0.peg.516 | -
Amylomaltase (maltopentaose) | Maltose + maltopentaose => D-glucose + Maltohexaose | cytosol | 2.4.1.25 | 0000000.0.peg.1798 or 0000000.0.peg.516 | -
Amylomaltase (maltohexaose) | Maltose + Maltohexaose => D-glucose + maltoheptaose | cytosol | 2.4.1.25 | 0000000.0.peg.1798 or 0000000.0.peg.516 | -
Maltodextrin glucosidase (maltoheptaose) | H2O + maltoheptaose => D-glucose + Maltohexaose | cytosol | 3.2.1.1 | 0000000.0.peg.640 | -
Maltodextrin glucosidase (maltohexaose) | H2O + Maltohexaose => D-glucose + maltopentaose | cytosol | 3.2.1.1 | 0000000.0.peg.640 | -
Maltodextrin glucosidase (maltopentaose) | H2O + maltopentaose => D-glucose + Maltotetraose | cytosol | 3.2.1.1 | 0000000.0.peg.640 | -
Maltodextrin glucosidase (maltotetraose) | H2O + Maltotetraose => D-glucose + maltotriose | cytosol | 3.2.1.1 | 0000000.0.peg.640 | -
Maltodextrin glucosidase (maltotriose) | H2O + maltotriose => D-glucose + Maltose | cytosol | 3.2.1.20 | 0000000.0.peg.640 | -

Genes: 0000000.0.peg.1323, 0000000.0.peg.2055, 0000000.0.peg.304, 0000000.0.peg.1382, 0000000.0.peg.641, 0000000.0.peg.1803, 0000000.0.peg.111, 0000000.0.peg.1798, 0000000.0.peg.516, 0000000.0.peg.263, 0000000.0.peg.1326, 0000000.0.peg.1469, 0000000.0.peg.2059, 0000000.0.peg.341, 0000000.0.peg.1381, 0000000.0.peg.681, 0000000.0.peg.606, 0000000.0.peg.2011, 0000000.0.peg.1329, 0000000.0.peg.157, 0000000.0.peg.974, 0000000.0.peg.976, 0000000.0.peg.248, 0000000.0.peg.1209, 0000000.0.peg.640, 0000000.0.peg.1001, 0000000.0.peg.1662, 0000000.0.peg.1165, 0000000.0.peg.758, 0000000.0.peg.979, 0000000.0.peg.980, 0000000.0.peg.265, 0000000.0.peg.264, 0000000.0.peg.1180, 0000000.0.peg.1207, 0000000.0.peg.1249, 0000000.0.peg.1262